Alcanivorax-pacificus (paromita98/RECONSTRUCTION-OF-GENOME-SCALE-METABOLIC-MODEL): formaldehyde assimilation I (serine pathway)
Organism: Isoalcanivorax pacificus
9 reactions and 7 genes.

1. (S)-malate:NAD+ oxidoreductase (rxn00248_c0), EC 1.1.1.37
   NAD + L-Malate ⇌ H+ + NADH + Oxaloacetate  (cytosol)
   Genes: NZ_CP004387_1_1940457_1939480

2. 2-phospho-D-glycerate hydro-lyase (phosphoenolpyruvate-forming) (rxn00459_c0), EC 4.2.1.11
   2-Phospho-D-glycerate ⇌ H2O + Phosphoenolpyruvate  (cytosol)
   Genes: NZ_CP004387_1_2719934_2718657

3. phosphate:oxaloacetate carboxy-lyase (adding phosphate;phosphoenolpyruvate-forming) (rxn00251_c0), EC 4.1.1.31
   H2O + CO2 + Phosphoenolpyruvate → Phosphate + H+ + Oxaloacetate  (cytosol)
   Genes: NZ_CP004387_1_1293260_1295914

4. (S)-Malate:CoA ligase (ADP-forming) (rxn00934_c0), EC 6.2.1.9
   ATP + CoA + L-Malate → Phosphate + ADP + Malyl-CoA  (cytosol)
   Genes: NZ_CP004387_1_1789479_1790621 and NZ_CP004387_1_1790645_1791502

5. 2,3-bisphospho-D-glycerate 2-phosphohydrolase (rxn01104_c0), EC 5.4.2.11, 3.1.3.13
   H2O + DPG → Phosphate + 2 H+ + 3-Phosphoglycerate  (cytosol)
   Genes: NZ_CP004387_1_2409126_2409860

6. 2-Phospho-D-glycerate 2,3-phosphomutase (rxn01106_c0), EC 5.4.2.11, 3.1.3.13
   2-Phospho-D-glycerate ⇌ 3-Phosphoglycerate  (cytosol)
   Genes: NZ_CP004387_1_2409126_2409860

7. 3-Phospho-D-erythronate hydro-lyase (rxn02936_c0), EC 4.2.1.11
   3-Phospho-D-erythronate ⇌ H2O + Phosphoenol-4-deoxy-3-tetrulosonate  (cytosol)
   Genes: NZ_CP004387_1_2719934_2718657

8. 5,10-Methylenetetrahydrofolate:glycine hydroxymethyltransferase (rxn00692_c0), EC 2.1.2.1
   H2O + Glycine + 5-10-Methylenetetrahydrofolate ⇌ L-Serine + Tetrahydrofolate  (cytosol)
   Genes: NZ_CP004387_1_3508353_3507109

9. 5,10-methylenetetrahydromethanopterin:glycine hydroxymethyltransferase (rxn15964_c0), EC 2.1.2.1
   L-Serine + H4MPT → H2O + Glycine + 5,10-Methylenetetrahydromethanopterin  (cytosol)
   Genes: NZ_CP004387_1_3508353_3507109 Closed in the default model.

Genes: NZ_CP004387_1_1940457_1939480, NZ_CP004387_1_1293260_1295914, NZ_CP004387_1_2719934_2718657, NZ_CP004387_1_3508353_3507109, NZ_CP004387_1_1789479_1790621, NZ_CP004387_1_1790645_1791502, NZ_CP004387_1_2409126_2409860